One subsystem of bin_019 (David-Lee86/min-com-choc), a genome-scale metabolic model of an organism or community that the file does not name: 3 reactions and 3 genes.

1. S-(hydroxymethyl)glutathione dehydrogenase
   S-(hydroxymethyl)glutathione + NAD(P)+ => S-formylglutathione + NAD(P)H + H+  (cytosol)
   Genes: (bin_019_contig26_139744_140094_-) or (bin_019_contig26_138986_139744_-)

2. S-Formylglutathione hydrolase
   S-formylglutathione + H2O => H+ + formate + glutathione  (cytosol)
   Genes: bin_019_contig15_960371_961264_+

3. S-(hydroxymethyl)glutathione synthase
   formaldehyde + glutathione => S-(hydroxymethyl)glutathione  (cytosol)

Subsystem: formaldehyde oxidation II (glutathione-dependent)